# Metabolic pathways - Vibrio metoecus (part 7 of 8)
KEGG pathway vmt01100
Organism: Vibrio metoecus (Prokaryotes > Bacteria > other Gammaproteobacteria > Vibrio)
Genes are placed on KEGG's reference pathway by orthology. The organism may not use every step.

[Further reactions]
CMP <=> Cytosine. CMP + H2O <=> Cytosine + D-Ribose 5-phosphate (R00510, EC 3.2.2.10). Catalysed by pyrimidine/purine-5'-nucleotide nucleosidase: ppnN.
CMP <=> Cytidine. CMP + H2O <=> Cytidine + Orthophosphate (R00511, EC 3.1.3.5, 3.1.3.-). Catalysed by 5'-nucleotidase: QYQ96_14515; 5'/3'-nucleotidase: surE; pyrimidine 5'-nucleotidase: yjjG (QYQ96_14215); 5'-nucleotidase / UDP-sugar diphosphatase: ushA.
Cytidine <=> Uridine. Cytidine + H2O <=> Uridine + Ammonia (R01878, EC 3.5.4.5). Catalysed by cytidine deaminase: cdd (QYQ96_07775).
Cytidine <=> Cytosine. Cytidine + Orthophosphate <=> Cytosine + alpha-D-Ribose 1-phosphate (R02296, EC 2.4.2.2). Catalysed by purine/pyrimidine-nucleoside phosphorylase: QYQ96_17315.
CMP <=> Cytidine. ATP + Cytidine <=> ADP + CMP (R00513, EC 2.7.1.48). Catalysed by uridine kinase: udk (QYQ96_08850).
CMP <=> Cytidine. UTP + Cytidine <=> UDP + CMP (R00516). Catalysed by uridine kinase: udk.
CMP <=> Cytidine. GTP + Cytidine <=> GDP + CMP (R00517, EC 2.7.1.48). Catalysed by uridine kinase: udk.
CMP <=> Cytidine. dATP + Cytidine <=> dADP + CMP (R01548). Catalysed by uridine kinase: udk.
CMP <=> Cytidine. dGTP + Cytidine <=> dGDP + CMP (R02091). Catalysed by uridine kinase: udk.
CMP <=> Cytidine. dCTP + Cytidine <=> dCDP + CMP (R02371). Catalysed by uridine kinase: udk.
CMP <=> Cytidine. dUTP + Cytidine <=> dUDP + CMP (R02372). Catalysed by uridine kinase: udk.
CDP <=> CMP. ATP + CMP <=> ADP + CDP (R00512, EC 2.7.4.25). Catalysed by CMP/dCMP kinase: cmk (QYQ96_04880).
dUDP <=> dUMP. ATP + dUMP <=> ADP + dUDP (R02098, EC 2.7.4.9). Catalysed by dTMP kinase: tmk.
dUMP <=> dCMP. dCMP + H2O <=> dUMP + Ammonia (R01663, EC 3.5.4.12). Catalysed by dCMP deaminase: QYQ96_16560.
dUTP <=> UTP. UTP + Formate <=> dUTP + CO2 + H2O (R11635, EC 1.1.98.6). Catalysed by ribonucleoside-triphosphate reductase (formate): nrdD.
CTP <=> dCTP. CTP + Formate <=> dCTP + CO2 + H2O (R11636, EC 1.1.98.6). Catalysed by ribonucleoside-triphosphate reductase (formate): nrdD.
Glutaconyl-1-CoA <=> Crotonoyl-CoA. Glutaconyl-1-CoA <=> Crotonoyl-CoA + CO2 (R03028, EC 1.3.8.6, 7.2.4.5). Catalysed by carboxybiotin decarboxylase: QYQ96_09990, QYQ96_11075.
L-Serine <=> D-Serine (R00589, EC 5.1.1.10). Catalysed by amino-acid racemase: alr.
L-Serine <=> Dehydroalanine. L-Serine <=> Dehydroalanine + H2O (R00590, EC 4.3.1.17). Catalysed by L-serine dehydratase: QYQ96_07400, QYQ96_13950.
L-Serine <=> 5,10-Methylenetetrahydromethanopterin. L-Serine + 5,6,7,8-Tetrahydromethanopterin <=> 5,10-Methylenetetrahydromethanopterin + Glycine + H2O (R09099, EC 2.1.2.1). Catalysed by glycine hydroxymethyltransferase: glyA, QYQ96_16300.
Chitin <=> N-Acetyl-D-glucosamine. Chitin + H2O <=> N-Acetyl-D-glucosamine + Chitin (R01206, EC 3.2.1.14). Catalysed by chitinase: QYQ96_04655, QYQ96_17875.
Chitin <=> Chitobiose. Chitin + H2O <=> Chitobiose + Chitin (R02334, EC 3.2.1.14). Catalysed by chitinase: QYQ96_04655, QYQ96_17875.
Chitobiose <=> N-Acetyl-D-glucosamine. Chitobiose + H2O <=> 2 N-Acetyl-D-glucosamine (R00022, EC 3.2.1.52). Catalysed by beta-N-acetylhexosaminidase: nagZ (QYQ96_10420); hexosaminidase: QYQ96_03285, QYQ96_10800.
Chitobiose <=> N-Acetyl-alpha-D-glucosamine 1-phosphate. Chitobiose + Orthophosphate <=> N-Acetyl-D-glucosamine + N-Acetyl-alpha-D-glucosamine 1-phosphate (R09942, EC 2.4.1.280). Catalysed by N,N'-diacetylchitobiose phosphorylase: QYQ96_10805.
Uroporphyrinogen I <=> Coproporphyrinogen I. Uroporphyrinogen I <=> Coproporphyrinogen I + 4 CO2 (R04972, EC 4.1.1.37). Catalysed by uroporphyrinogen decarboxylase: hemE.
Hydroxyproline <=> L-1-Pyrroline-3-hydroxy-5-carboxylate. Hydroxyproline + NAD+ <=> L-1-Pyrroline-3-hydroxy-5-carboxylate + NADH + H+ (R03291, EC 1.5.1.2). Catalysed by pyrroline-5-carboxylate reductase: proC.
Hydroxyproline <=> L-1-Pyrroline-3-hydroxy-5-carboxylate. Hydroxyproline + NADP+ <=> L-1-Pyrroline-3-hydroxy-5-carboxylate + NADPH + H+ (R03293, EC 1.5.1.2). Catalysed by pyrroline-5-carboxylate reductase: proC.
alpha-D-Ribose 1-phosphate <=> D-Ribose 5-phosphate (R01057, EC 5.4.2.2, 5.4.2.7). Catalysed by phosphoglucomutase: pgm; phosphopentomutase: deoB (QYQ96_02705).
UMP <=> UTP. UTP + H2O <=> UMP + Diphosphate (R00662, EC 3.6.1.9, 3.6.1.-). Catalysed by nucleoside triphosphate diphosphatase: mazG; nucleoside triphosphate pyrophosphatase: QYQ96_11695; UTP pyrophosphatase: QYQ96_06120.
UMP <=> Uridine. UMP + H2O <=> Uridine + Orthophosphate (R00963, EC 3.1.3.5, 3.1.3.-). Catalysed by 5'-nucleotidase: QYQ96_14515; 5'/3'-nucleotidase: surE; pyrimidine 5'-nucleotidase: yjjG; 5'-nucleotidase / UDP-sugar diphosphatase: ushA.
UMP <=> Uracil. UMP + Diphosphate <=> Uracil + 5-Phospho-alpha-D-ribose 1-diphosphate (R00966, EC 2.4.2.9). Catalysed by uracil phosphoribosyltransferase: upp (QYQ96_03250).
UMP <=> Uridine. UTP + Uridine <=> UDP + UMP (R00967). Catalysed by uridine kinase: udk.
UMP <=> Uridine. GTP + Uridine <=> GDP + UMP (R00968, EC 2.7.1.48). Catalysed by uridine kinase: udk.
UMP <=> Uridine. ITP + Uridine <=> IDP + UMP (R00970). Catalysed by uridine kinase: udk.
UMP <=> Uridine. dGTP + Uridine <=> dGDP + UMP (R01880). Catalysed by uridine kinase: udk.
UMP <=> Uridine. dTTP + Uridine <=> dTDP + UMP (R02097). Catalysed by uridine kinase: udk.
UMP <=> Uridine. dCTP + Uridine <=> dCDP + UMP (R02327). Catalysed by uridine kinase: udk.
UMP <=> Uridine. dUTP + Uridine <=> dUDP + UMP (R02332). Catalysed by uridine kinase: udk.
UMP <=> Uracil. UMP + H2O <=> Uracil + D-Ribose 5-phosphate (R12955, EC 3.2.2.10). Catalysed by pyrimidine/purine-5'-nucleotide nucleosidase: ppnN.
Riboflavin <=> FMN. FMN + H2O <=> Riboflavin + Orthophosphate (R00548, EC 3.1.3.102). Catalysed by FMN hydrolase / 5-amino-6-(5-phospho-D-ribitylamino)uracil phosphatase: yigB.
Thiamin diphosphate <=> Thiamin monophosphate. Thiamin diphosphate + H2O <=> Thiamin monophosphate + Orthophosphate (R00615, EC 3.6.1.-). Catalysed by ribosome biogenesis GTPase / thiamine phosphate phosphatase: rsgA.
Thiamin diphosphate <=> Thiamin triphosphate. Thiamin diphosphate + ADP <=> Thiamin triphosphate + AMP (R11319, EC 2.7.4.3). Catalysed by adenylate kinase: adk.
Inositol 1-phosphate <=> myo-Inositol. Inositol 1-phosphate + H2O <=> myo-Inositol + Orthophosphate (R01185, EC 3.1.3.25). Catalysed by myo-inositol-1(or 4)-monophosphatase: suhB.
Menaquinone <=> Menaquinol. Menaquinone + H+ + NADH <=> Menaquinol + NAD+ (R02964, EC 1.6.5.2). Catalysed by NAD(P)H dehydrogenase (quinone): wrbA (QYQ96_03645).
2-Polyprenyl-6-methoxyphenol <=> 2-Polyprenyl-6-methoxy-1,4-benzoquinone. 2-Polyprenyl-6-methoxyphenol + Oxygen <=> 2-Polyprenyl-6-methoxy-1,4-benzoquinone + H2O (R08773, EC 1.14.13.-). Catalysed by 2-octaprenyl-6-methoxyphenol hydroxylase: ubiH.
2-Polyprenyl-6-methoxy-1,4-benzoquinone <=> 2-Polyprenyl-3-methyl-6-methoxy-1,4-benzoquinone. 2-Polyprenyl-6-methoxy-1,4-benzoquinone + S-Adenosyl-L-methionine <=> 2-Polyprenyl-3-methyl-6-methoxy-1,4-benzoquinone + S-Adenosyl-L-homocysteine (R08774). Catalysed by demethylmenaquinone methyltransferase / 2-methoxy-6-polyprenyl-1,4-benzoquinol methylase: ubiE.
2-Polyprenyl-3-methyl-6-methoxy-1,4-benzoquinone <=> 2-Polyprenyl-3-methyl-5-hydroxy-6-methoxy-1,4-benzoquinone. 2-Polyprenyl-3-methyl-6-methoxy-1,4-benzoquinone + Reduced acceptor + Oxygen <=> 2-Polyprenyl-3-methyl-5-hydroxy-6-methoxy-1,4-benzoquinone + Acceptor + H2O (R08775, EC 1.14.13.-). Catalysed by 3-demethoxyubiquinol 3-hydroxylase: QYQ96_09180.
Links Ubiquinol and Ubiquinone. 2 Ubiquinol + Oxygen + 4 H+ <=> 2 Ubiquinone + 2 H2O + 4 H+ (R11325, EC 7.1.1.7). Catalysed by cytochrome bd ubiquinol oxidase subunit I: cydA (QYQ96_05235), QYQ96_06335; cytochrome bd ubiquinol oxidase subunit II: cydB (QYQ96_05240), QYQ96_06340.
L-Aspartate 4-semialdehyde <=> Carboxynorspermidine. 1,3-Diaminopropane + L-Aspartate 4-semialdehyde + NADPH + H+ <=> Carboxynorspermidine + H2O + NADP+ (R09080, EC 1.5.1.43). Catalysed by carboxynorspermidine synthase: QYQ96_06075.
Carboxynorspermidine <=> Norspermidine. Carboxynorspermidine <=> Norspermidine + CO2 (R09082, EC 4.1.1.96). Catalysed by carboxynorspermidine decarboxylase: nspC (QYQ96_06080).
meso-2,6-Diaminoheptanedioate <=> UDP-N-acetylmuramoyl-L-alanyl-gamma-D-glutamyl-meso-2,6-diaminopimelate. ATP + UDP-N-acetylmuramoyl-L-alanyl-D-glutamate + meso-2,6-Diaminoheptanedioate <=> ADP + Orthophosphate + UDP-N-acetylmuramoyl-L-alanyl-gamma-D-glutamyl-meso-2,6-diaminopimelate (R02788, EC 6.3.2.13). Catalysed by UDP-N-acetylmuramoyl-L-alanyl-D-glutamate--2,6-diaminopimelate ligase: murE (QYQ96_02445).
UDP-N-acetylmuramoyl-L-alanyl-gamma-D-glutamyl-meso-2,6-diaminopimelate <=> UDP-N-acetylmuramoyl-L-alanyl-D-glutamyl-6-carboxy-L-lysyl-D-alanyl-D-alanine. ATP + UDP-N-acetylmuramoyl-L-alanyl-gamma-D-glutamyl-meso-2,6-diaminopimelate + D-Alanyl-D-alanine <=> ADP + Orthophosphate + UDP-N-acetylmuramoyl-L-alanyl-D-glutamyl-6-carboxy-L-lysyl-D-alanyl-D-alanine (R04617, EC 6.3.2.10). Catalysed by UDP-N-acetylmuramoyl-tripeptide--D-alanyl-D-alanine ligase: murF (QYQ96_02450).
UDP-N-acetylmuramoyl-L-alanyl-D-glutamyl-6-carboxy-L-lysyl-D-alanyl-D-alanine <=> Undecaprenyl-diphospho-N-acetylmuramoyl-L-alanyl-D-glutamyl-meso-2,6-diaminopimeloyl-D-alanyl-D-alanine. UDP-N-acetylmuramoyl-L-alanyl-D-glutamyl-6-carboxy-L-lysyl-D-alanyl-D-alanine + di-trans,poly-cis-Undecaprenyl phosphate <=> UMP + Undecaprenyl-diphospho-N-acetylmuramoyl-L-alanyl-D-glutamyl-meso-2,6-diaminopimeloyl-D-alanyl-D-alanine (R05630, EC 2.7.8.13). Catalysed by phospho-N-acetylmuramoyl-pentapeptide-transferase: mraY (QYQ96_02455).
Undecaprenyl-diphospho-N-acetylmuramoyl-L-alanyl-D-glutamyl-meso-2,6-diaminopimeloyl-D-alanyl-D-alanine <=> Undecaprenyl-diphospho-N-acetylmuramoyl-(N-acetylglucosamine)-L-alanyl-D-glutamyl-meso-2,6-diaminopimeloyl-D-alanyl-D-alanine. Undecaprenyl-diphospho-N-acetylmuramoyl-L-alanyl-D-glutamyl-meso-2,6-diaminopimeloyl-D-alanyl-D-alanine + UDP-N-acetyl-alpha-D-glucosamine <=> Undecaprenyl-diphospho-N-acetylmuramoyl-(N-acetylglucosamine)-L-alanyl-D-glutamyl-meso-2,6-diaminopimeloyl-D-alanyl-D-alanine + UDP (R05032, EC 2.4.1.227). Catalysed by UDP-N-acetylglucosamine--N-acetylmuramyl-(pentapeptide) pyrophosphoryl-undecaprenol N-acetylglucosamine transferase: murG (QYQ96_02470).
UDP-glucose <=> D-Glucose 1-phosphate. UDP-glucose + H2O <=> UMP + D-Glucose 1-phosphate (R00287, EC 3.6.1.9). Catalysed by nucleoside triphosphate diphosphatase: mazG.
Sucrose <=> D-Glucose + D-Fructose. Sucrose + H2O <=> D-Fructose + D-Glucose (R00801, EC 3.2.1.26). Catalysed by beta-fructofuranosidase: QYQ96_13990.
alpha,alpha'-Trehalose 6-phosphate <=> D-Glucose. H2O + alpha,alpha'-Trehalose 6-phosphate <=> D-Glucose + D-Glucose 6-phosphate (R00837, EC 3.2.1.93). Catalysed by trehalose-6-phosphate hydrolase: treC (QYQ96_09445).
O-Succinyl-L-homoserine <=> 2-Oxobutanoate. O-Succinyl-L-homoserine + H2O <=> 2-Oxobutanoate + Succinate + Ammonia (R00999, EC 2.5.1.48). Catalysed by cystathionine gamma-synthase: QYQ96_01080.
O-Succinyl-L-homoserine <=> L-Homocysteine. O-Succinyl-L-homoserine + Hydrogen sulfide <=> L-Homocysteine + Succinate (R01288, EC 2.5.1.48). Catalysed by cystathionine gamma-synthase: QYQ96_01080.
3-Hydroxyanthranilate <=> Cinnavalininate. 2 3-Hydroxyanthranilate + 4 Oxygen <=> Cinnavalininate + 2 Superoxide + 2 Hydrogen peroxide + 2 H+ (R02670, EC 1.11.1.21, 1.11.1.6). Catalysed by catalase: QYQ96_06290; catalase-peroxidase: katG.
Nicotinate D-ribonucleotide <=> Nicotinate. Nicotinate D-ribonucleotide + Diphosphate + ADP + Orthophosphate <=> Nicotinate + 5-Phospho-alpha-D-ribose 1-diphosphate + ATP + H2O + H+ (R01724, EC 6.3.4.21). Catalysed by nicotinate phosphoribosyltransferase: pncB (QYQ96_18445).
Nicotinate <=> Nicotinamide. Nicotinamide + H2O <=> Nicotinate + Ammonia (R01268, EC 3.5.1.19). Catalysed by nicotinamidase/pyrazinamidase: pncA (QYQ96_13765).
Nicotinate D-ribonucleotide <=> Deamino-NAD+. Deamino-NAD+ + H2O <=> AMP + Nicotinate D-ribonucleotide (R03004, EC 3.6.1.22, 3.6.1.9). Catalysed by NAD+ diphosphatase: nudC (QYQ96_12225); nucleoside triphosphate diphosphatase: mazG.
Nicotinate D-ribonucleotide <=> Nicotinate D-ribonucleoside. Nicotinate D-ribonucleotide + H2O <=> Nicotinate D-ribonucleoside + Orthophosphate (R03346, EC 3.1.3.5). Catalysed by 5'-nucleotidase: QYQ96_14515; 5'/3'-nucleotidase: surE; 5'-nucleotidase / UDP-sugar diphosphatase: ushA.
Nicotinate D-ribonucleoside <=> Nicotinate. Nicotinate D-ribonucleoside + Orthophosphate <=> Nicotinate + alpha-D-Ribose 1-phosphate + H+ (R02295, EC 2.4.2.1). Catalysed by purine-nucleoside phosphorylase: deoD.
NAD+ <=> NADP+. ATP + NAD+ <=> ADP + NADP+ (R00104, EC 2.7.1.23). Catalysed by NAD+ kinase: nadK (QYQ96_09705).
NAD+ <=> NADP+. NADPH + NAD+ <=> NADP+ + NADH (R00112, EC 1.6.1.1). Catalysed by NAD(P) transhydrogenase: sthA (QYQ96_00655).
NAD+ <=> Nicotinamide. NAD+ + Histone N6-acetyl-L-lysine + H2O <=> Nicotinamide + Histone-L-lysine + O-Acetyl-ADP-ribose + H+ (R10633, EC 2.3.1.286). Catalysed by NAD-dependent protein deacetylase/lipoamidase: cobB (QYQ96_06620).
NAD+ <=> Nicotinamide. NAD+ + Protein N6-acetyl-L-lysine + H2O <=> Nicotinamide + Protein lysine + O-Acetyl-ADP-ribose + H+ (R10634, EC 2.3.1.286). Catalysed by NAD-dependent protein deacetylase/lipoamidase: cobB.
NAD+ <=> NADP+. NADPH + NAD+ + H+ <=> NADP+ + NADH + H+ (R13176, EC 7.1.1.1). Catalysed by proton-translocating NAD(P)+ transhydrogenase subunit alpha: QYQ96_14435; proton-translocating NAD(P)+ transhydrogenase subunit beta: pntB (QYQ96_14430).
dGDP <=> dGTP. dGTP + Pyruvate <=> dGDP + Phosphoenolpyruvate (R01858, EC 2.7.1.40). Catalysed by pyruvate kinase: pyk, pykF.
dGDP <=> dGMP. ATP + dGMP <=> ADP + dGDP (R02090, EC 2.7.4.8). Catalysed by guanylate kinase: gmk.
dCDP <=> dCMP. ATP + dCMP <=> ADP + dCDP (R01665, EC 2.7.4.25). Catalysed by CMP/dCMP kinase: cmk.
L-Alanine <=> Pyruvate. L-Alanine + NAD+ + H2O <=> Pyruvate + Ammonia + NADH + H+ (R00396, EC 1.4.1.1). Catalysed by alanine dehydrogenase: ald (QYQ96_04930).
L-Alanine <=> D-Alanine (R00401, EC 5.1.1.1). Catalysed by alanine racemase: alr (QYQ96_11975).
Formate <=> CO2. Formate + NAD+ <=> H+ + CO2 + NADH (R00519, EC 1.17.1.9). Catalysed by formate dehydrogenase major subunit: QYQ96_06595; formate dehydrogenase iron-sulfur subunit: fdh3B (QYQ96_06600); formate dehydrogenase subunit gamma: QYQ96_06605.
L-Citrulline <=> L-Arginine. L-Arginine + H2O <=> L-Citrulline + Ammonia (R00552, EC 3.5.3.6). Catalysed by arginine deiminase: arcA (QYQ96_11660).
L-Arginine <=> D-Arginine (R00567, EC 5.1.1.10). Catalysed by amino-acid racemase: alr.
Indole <=> L-Tryptophan. L-Tryptophan + H2O <=> Indole + Pyruvate + Ammonia (R00673, EC 4.1.99.1). Catalysed by tryptophanase: tnaA (QYQ96_18700).
Indole <=> L-Tryptophan. L-Serine + Indole <=> L-Tryptophan + H2O (R00674, EC 4.2.1.20). Catalysed by tryptophan synthase alpha chain: trpA; tryptophan synthase beta chain: trpB.
Pyridoxal phosphate <=> Pyridoxamine phosphate. Pyridoxamine phosphate + H2O + Oxygen <=> Pyridoxal phosphate + Ammonia + Hydrogen peroxide (R00277, EC 1.4.3.5). Catalysed by pyridoxamine 5'-phosphate oxidase: pdxH.
D-Gluconic acid <=> 6-Phospho-D-gluconate. ATP + D-Gluconic acid <=> ADP + 6-Phospho-D-gluconate (R01737, EC 2.7.1.12). Catalysed by gluconokinase: QYQ96_12455.
2-Dehydro-3-deoxy-D-gluconate <=> (4S)-4,6-Dihydroxy-2,5-dioxohexanoate. 2-Dehydro-3-deoxy-D-gluconate + NAD+ <=> (4S)-4,6-Dihydroxy-2,5-dioxohexanoate + NADH + H+ (R01542, EC 1.1.1.127). Catalysed by 2-dehydro-3-deoxy-D-gluconate 5-dehydrogenase: kduD (QYQ96_16405).
O-Phospho-L-serine <=> L-Cysteine. O-Phospho-L-serine + Hydrogen sulfide <=> L-Cysteine + Orthophosphate (R07274, EC 2.5.1.47). Catalysed by cysteine synthase: QYQ96_08735, cysK.
Thymine <=> Thymidine. Thymidine + Orthophosphate <=> Thymine + 2-Deoxy-D-ribose 1-phosphate (R01570, EC 2.4.2.2, 2.4.2.4). Catalysed by thymidine phosphorylase: deoA (QYQ96_02700); purine/pyrimidine-nucleoside phosphorylase: QYQ96_17315.
Thymidine <=> dTMP. ATP + Thymidine <=> ADP + dTMP (R01567, EC 2.7.1.21). Catalysed by thymidine kinase: QYQ96_08070.
dTTP <=> dTMP. dTTP + H2O <=> dTMP + Diphosphate (R11323, EC 3.6.1.9, 3.6.1.-). Catalysed by nucleoside triphosphate diphosphatase: mazG; nucleoside triphosphate pyrophosphatase: QYQ96_11695.
dTMP <=> Thymine. dTMP + H2O <=> Thymine + 2-Deoxy-D-ribose 1-phosphate (R12956, EC 3.2.2.10). Catalysed by pyrimidine/purine-5'-nucleotide nucleosidase: ppnN.
Thymidine <=> dTMP. dTMP + H2O <=> Thymidine + Orthophosphate (R01569, EC 3.1.3.5, 3.1.3.89, 3.1.3.-). Catalysed by 5'-nucleotidase: QYQ96_14515; 5'/3'-nucleotidase: surE; 5'-deoxynucleotidase: yfbR; pyrimidine 5'-nucleotidase: yjjG; 5'-nucleotidase / UDP-sugar diphosphatase: ushA.
7,8-Diaminononanoate <=> 8-Amino-7-(carboxyamino)nonanoate. 7,8-Diaminononanoate + CO2 <=> 8-Amino-7-(carboxyamino)nonanoate (R12933, EC 6.3.3.3). Catalysed by dethiobiotin synthetase: bioD.
3-Hydroxypimeloyl-CoA <=> 3-Oxopimeloyl-CoA. 3-Hydroxypimeloyl-CoA + NAD+ <=> 3-Oxopimeloyl-CoA + NADH + H+ (R05305, EC 1.1.1.35). Catalysed by 3-hydroxyacyl-CoA dehydrogenase / enoyl-CoA hydratase / 3-hydroxybutyryl-CoA epimerase: fadJ; 3-hydroxyacyl-CoA dehydrogenase / enoyl-CoA hydratase / 3-hydroxybutyryl-CoA epimerase / enoyl-CoA isomerase: fadB.
3-Oxopimeloyl-CoA <=> Glutaryl-CoA. 3-Oxopimeloyl-CoA + CoA <=> Glutaryl-CoA + Acetyl-CoA (R05586, EC 2.3.1.16). Catalysed by acetyl-CoA acyltransferase: fadI, fadA.
Biotin <=> Biotinyl-5'-AMP. ATP + Biotin <=> Diphosphate + Biotinyl-5'-AMP (R01074, EC 6.3.4.15). Catalysed by BirA family transcriptional regulator, biotin operon repressor / biotin---[acetyl-CoA-carboxylase] ligase: birA (QYQ96_12305).
Biotinyl-5'-AMP <=> Holo-[carboxylase]. Biotinyl-5'-AMP + Apo-[carboxylase] <=> AMP + Holo-[carboxylase] (R05145, EC 6.3.4.15). Catalysed by BirA family transcriptional regulator, biotin operon repressor / biotin---[acetyl-CoA-carboxylase] ligase: birA.
HCO3- <=> CO2. HCO3- + H+ <=> CO2 + H2O (R10092, EC 4.2.1.1). Catalysed by carbonic anhydrase: can (QYQ96_10920); carbonic anhydrase: QYQ96_16315.
Starch <=> Dextrin. Starch <=> Dextrin + Maltose (R02112, EC 3.2.1.1). Catalysed by alpha-amylase: QYQ96_16635.
Maltodextrin <=> Maltose. Maltodextrin + H2O <=> Maltose (R11262, EC 3.2.1.1). Catalysed by alpha-amylase: QYQ96_16635.
Maltose <=> D-Glucose. Amylose + n D-Glucose <=> n Maltose (R05196, EC 2.4.1.25). Catalysed by 4-alpha-glucanotransferase: malQ.
S-Adenosyl-L-homocysteine <=> S-Inosyl-L-homocysteine. S-Adenosyl-L-homocysteine + H2O <=> S-Inosyl-L-homocysteine + Ammonia (R00193, EC 3.5.4.28). Catalysed by 5-methylthioadenosine/S-adenosylhomocysteine deaminase: QYQ96_06995.
Tetrahydrobiopterin <=> 4a-Hydroxytetrahydrobiopterin. L-Phenylalanine + Tetrahydrobiopterin + Oxygen <=> L-Tyrosine + 4a-Hydroxytetrahydrobiopterin (R07211, EC 1.14.16.1). Catalysed by phenylalanine-4-hydroxylase: phhA.
4a-Hydroxytetrahydrobiopterin <=> Dihydrobiopterin. 4a-Hydroxytetrahydrobiopterin <=> Dihydrobiopterin + H2O (R04734, EC 4.2.1.96). Catalysed by 4a-hydroxytetrahydrobiopterin dehydratase: QYQ96_16505.
Tetrahydrobiopterin <=> 7,8-Dihydrobiopterin. Tetrahydrobiopterin + NADP+ <=> 7,8-Dihydrobiopterin + NADPH + H+ (R11765, EC 1.5.1.3). Catalysed by dihydrofolate reductase: folA.
O-Acetyl-L-serine <=> S-Sulfo-L-cysteine. O-Acetyl-L-serine + Thiosulfate <=> S-Sulfo-L-cysteine + Acetate (R03132, EC 2.5.1.144). Catalysed by S-sulfo-L-cysteine synthase (O-acetyl-L-serine-dependent): cysM (QYQ96_11185).
N-Acetylneuraminate <=> N-Acetyl-D-mannosamine. N-Acetylneuraminate <=> N-Acetyl-D-mannosamine + Pyruvate (R01811, EC 4.1.3.3). Catalysed by N-acetylneuraminate lyase: QYQ96_05410.
Galactosylceramide <=> GM4. Galactosylceramide + N-Acetylneuraminate <=> GM4 + H2O (R04018, EC 3.2.1.18). Catalysed by sialidase: QYQ96_05375.
Reduced FMN <=> Prenylated FMNH2. Dimethylallyl phosphate + Reduced FMN <=> Prenylated FMNH2 + Orthophosphate (R11225, EC 2.5.1.129). Catalysed by flavin prenyltransferase: QYQ96_01755.
Trimethylamine <=> Trimethylamine N-oxide. Trimethylamine + 2 Ferricytochrome c + H2O <=> Trimethylamine N-oxide + 2 Ferrocytochrome c + 2 H+ (R02560, EC 1.7.2.3). Catalysed by trimethylamine-N-oxide reductase (cytochrome c): torA (QYQ96_05770); trimethylamine-N-oxide reductase (cytochrome c): QYQ96_04665.
Molybdoenzyme molybdenum cofactor <=> Guanylyl molybdenum cofactor. Molybdoenzyme molybdenum cofactor + GTP <=> Guanylyl molybdenum cofactor + Diphosphate (R11581, EC 2.7.7.77). Catalysed by molybdenum cofactor guanylyltransferase: mobA (QYQ96_06530).
5-Oxoproline <=> L-Glutamate. ATP + 5-Oxoproline + 2 H2O <=> ADP + Orthophosphate + L-Glutamate (R00251, EC 3.5.2.9). Catalysed by 5-oxoprolinase (ATP-hydrolysing) subunit A: QYQ96_13510; 5-oxoprolinase (ATP-hydrolysing) subunit C: QYQ96_13500.
Propanoate <=> Propanoyl-CoA. ATP + Propanoate + CoA <=> AMP + Diphosphate + Propanoyl-CoA (R00925, EC 6.2.1.1, 6.2.1.17). Catalysed by acetyl-CoA synthetase: acs; propionyl-CoA synthetase: QYQ96_07215.
Propanoate <=> Propanoyl phosphate. ATP + Propanoate <=> ADP + Propanoyl phosphate (R01353, EC 2.7.2.1). Catalysed by acetate kinase: QYQ96_08415, QYQ96_19000.
D-Galactosamine 6-phosphate <=> D-Tagatose 6-phosphate. D-Galactosamine 6-phosphate + H2O <=> D-Tagatose 6-phosphate + Ammonia (R08365, EC 3.5.99.-). Catalysed by D-galactosamine 6-phosphate deaminase/isomerase: QYQ96_08660.
D-Tagatose 6-phosphate <=> D-Tagatose 1,6-bisphosphate. D-Tagatose 6-phosphate + ATP <=> D-Tagatose 1,6-bisphosphate + ADP (R03236, EC 2.7.1.11). Catalysed by 6-phosphofructokinase 1: pfkA.
D-Tagatose 1,6-bisphosphate <=> D-Glyceraldehyde 3-phosphate. D-Tagatose 1,6-bisphosphate <=> Glycerone phosphate + D-Glyceraldehyde 3-phosphate (R01069, EC 4.1.2.40). Catalysed by tagatose 1,6-diphosphate aldolase GatY/KbaY: QYQ96_08630; D-tagatose-1,6-bisphosphate aldolase subunit GatZ/KbaZ: QYQ96_08665.
D-Tagatose 6-phosphate <=> D-Tagatose 1,6-bisphosphate. CTP + D-Tagatose 6-phosphate <=> CDP + D-Tagatose 1,6-bisphosphate (R03237, EC 2.7.1.11). Catalysed by 6-phosphofructokinase 1: pfkA.
D-Tagatose 6-phosphate <=> D-Tagatose 1,6-bisphosphate. UTP + D-Tagatose 6-phosphate <=> UDP + D-Tagatose 1,6-bisphosphate (R03238, EC 2.7.1.11). Catalysed by 6-phosphofructokinase 1: pfkA.
D-Tagatose 6-phosphate <=> D-Tagatose 1,6-bisphosphate. ITP + D-Tagatose 6-phosphate <=> IDP + D-Tagatose 1,6-bisphosphate (R03239, EC 2.7.1.11). Catalysed by 6-phosphofructokinase 1: pfkA.
myo-Inositol 4-phosphate <=> myo-Inositol. myo-Inositol 4-phosphate + H2O <=> myo-Inositol + Orthophosphate (R01186, EC 3.1.3.25). Catalysed by myo-inositol-1(or 4)-monophosphatase: suhB.
Putrescine <=> N-Acetylputrescine. Acetyl-CoA + Putrescine <=> CoA + N-Acetylputrescine (R01154, EC 2.3.1.57). Catalysed by diamine N-acetyltransferase: QYQ96_15775, speG (QYQ96_17220).
Putrescine <=> Carboxyspermidine. Putrescine + L-Aspartate 4-semialdehyde + NADPH + H+ <=> Carboxyspermidine + H2O + NADP+ (R09079, EC 1.5.1.43). Catalysed by carboxynorspermidine synthase: QYQ96_06075.
Carboxyspermidine <=> Spermidine. Carboxyspermidine <=> Spermidine + CO2 (R09081, EC 4.1.1.96). Catalysed by carboxynorspermidine decarboxylase: nspC.
3,4-Dihydroxymandelaldehyde <=> 3,4-Dihydroxyphenylethyleneglycol. 3,4-Dihydroxyphenylethyleneglycol + NAD+ <=> 3,4-Dihydroxymandelaldehyde + NADH + H+ (R04880, EC 1.1.1.1). Catalysed by acetaldehyde dehydrogenase / alcohol dehydrogenase: adhE.
L-Glutamate 5-semialdehyde <=> L-Glutamate. L-Glutamate 5-semialdehyde + NAD+ + H2O <=> L-Glutamate + NADH + H+ (R00245, EC 1.2.1.88). Catalysed by RHH-type transcriptional regulator, proline utilization regulon repressor / proline dehydrogenase / delta 1-pyrroline-5-carboxylate dehydrogenase: putA.
3'-Phosphoadenylyl sulfate <=> Adenylyl sulfate. 3'-Phosphoadenylyl sulfate + H2O <=> Adenylyl sulfate + Orthophosphate (R00508, EC 3.1.3.7). Catalysed by 3'(2'), 5'-bisphosphate nucleotidase: cysQ (QYQ96_00890).
Lactose <=> alpha-D-Glucose + D-Galactose. Lactose + H2O <=> alpha-D-Glucose + D-Galactose (R01678, EC 3.2.1.23). Catalysed by beta-galactosidase: QYQ96_02755.
Raffinose <=> Sucrose. Raffinose + H2O <=> D-Galactose + Sucrose (R01103, EC 3.2.1.22). Catalysed by alpha-galactosidase: QYQ96_05775.
Raffinose <=> Melibiose. Raffinose + H2O <=> Melibiose + D-Fructose (R02410, EC 3.2.1.26). Catalysed by beta-fructofuranosidase: QYQ96_13990.
Melibiose <=> D-Glucose. Melibiose + H2O <=> D-Galactose + D-Glucose (R01101, EC 3.2.1.22). Catalysed by alpha-galactosidase: QYQ96_05775.
Stachyose <=> D-Gal alpha 1->6D-Gal alpha 1->6D-Glucose. Stachyose + H2O <=> D-Gal alpha 1->6D-Gal alpha 1->6D-Glucose + D-Fructose (R03635, EC 3.2.1.26). Catalysed by beta-fructofuranosidase: QYQ96_13990.
D-Gal alpha 1->6D-Gal alpha 1->6D-Glucose <=> D-Galactose. D-Gal alpha 1->6D-Gal alpha 1->6D-Glucose + H2O <=> D-Galactose + Melibiose (R05549, EC 3.2.1.22). Catalysed by alpha-galactosidase: QYQ96_05775.
Raffinose <=> Stachyose. Stachyose + H2O <=> Raffinose + D-Galactose (R03634, EC 3.2.1.22). Catalysed by alpha-galactosidase: QYQ96_05775.
sn-Glycerol 3-phosphate <=> Glycerone phosphate. sn-Glycerol 3-phosphate + NAD+ <=> Glycerone phosphate + NADH + H+ (R00842, EC 1.1.1.94). Catalysed by glycerol-3-phosphate dehydrogenase (NAD(P)+): gpsA (QYQ96_01225).
sn-Glycerol 3-phosphate <=> Glycerone phosphate. sn-Glycerol 3-phosphate + NADP+ <=> Glycerone phosphate + NADPH + H+ (R00844, EC 1.1.1.94). Catalysed by glycerol-3-phosphate dehydrogenase (NAD(P)+): gpsA.
sn-Glycerol 3-phosphate <=> Glycerol. ATP + Glycerol <=> ADP + sn-Glycerol 3-phosphate (R00847, EC 2.7.1.30). Catalysed by glycerol kinase: glpK (QYQ96_13655).
sn-Glycerol 3-phosphate <=> Glycerone phosphate. sn-Glycerol 3-phosphate + FAD <=> Glycerone phosphate + FADH2 (R00848, EC 1.1.5.3). Catalysed by glycerol-3-phosphate dehydrogenase: glpA (QYQ96_13645), glpD (QYQ96_13980); glycerol-3-phosphate dehydrogenase subunit B: glpB (QYQ96_13640); glycerol-3-phosphate dehydrogenase subunit C: glpC (QYQ96_13635).
sn-Glycerol 3-phosphate <=> 1-Acyl-sn-glycerol 3-phosphate. Acyl phosphate + sn-Glycerol 3-phosphate <=> 1-Acyl-sn-glycerol 3-phosphate + Orthophosphate (R12241, EC 2.3.1.275). Catalysed by acyl phosphate:glycerol-3-phosphate acyltransferase: plsY (QYQ96_11250).
1,2-Diacyl-sn-glycerol <=> Phosphatidate. ATP + 1,2-Diacyl-sn-glycerol <=> ADP + Phosphatidate (R02240, EC 2.7.1.107). Catalysed by diacylglycerol kinase (ATP): QYQ96_13760.
N-Acetyl-D-glucosamine 6-phosphate <=> D-Glucosamine 6-phosphate. N-Acetyl-D-glucosamine 6-phosphate + H2O <=> D-Glucosamine 6-phosphate + Acetate (R02059, EC 3.5.1.25). Catalysed by N-acetylglucosamine-6-phosphate deacetylase: nagA (QYQ96_05380), nagA (QYQ96_09040).
N-Acetyl-D-glucosamine 6-phosphate <=> N-Acetyl-D-mannosamine 6-phosphate (R02087, EC 5.1.3.9). Catalysed by N-acylglucosamine-6-phosphate 2-epimerase: QYQ96_05390.
N-Acetyl-D-glucosamine 6-phosphate <=> N-Acetylmuramic acid 6-phosphate. (R)-Lactate + N-Acetyl-D-glucosamine 6-phosphate <=> N-Acetylmuramic acid 6-phosphate + H2O (R08555, EC 4.2.1.126). Catalysed by N-acetylmuramic acid 6-phosphate etherase: murQ (QYQ96_10430), murQ (QYQ96_12805), murQ (QYQ96_19005).
Lactosylceramide <=> Globotriaosylceramide. H2O + Globotriaosylceramide <=> D-Galactose + Lactosylceramide (R05961, EC 3.2.1.22). Catalysed by alpha-galactosidase: QYQ96_05775.
Globotriaosylceramide <=> Globoside. H2O + Globoside <=> N-Acetyl-D-galactosamine + Globotriaosylceramide (R05963, EC 3.2.1.52). Catalysed by hexosaminidase: QYQ96_03285, QYQ96_10800.
GM3 <=> GM2. GM2 + H2O <=> GM3 + N-Acetyl-D-galactosamine (R06004, EC 3.2.1.52). Catalysed by hexosaminidase: QYQ96_03285, QYQ96_10800.
5-Dehydro-4-deoxy-D-glucuronate <=> (4S)-4,6-Dihydroxy-2,5-dioxohexanoate (R04383, EC 5.3.1.17). Catalysed by 4-deoxy-L-threo-5-hexosulose-uronate ketol-isomerase: kduI (QYQ96_16425).
CDP-diacylglycerol <=> Phosphatidylglycerophosphate. CDP-diacylglycerol + sn-Glycerol 3-phosphate <=> CMP + Phosphatidylglycerophosphate (R01801, EC 2.7.8.5). Catalysed by CDP-diacylglycerol---glycerol-3-phosphate 3-phosphatidyltransferase: pgsA (QYQ96_07845).
